A KEGG organism pathway
Organism: Mycoplasmopsis caviae (Prokaryotes > Bacteria > Mycoplasmatota > Mycoplasmopsis)
Genes are placed on KEGG's reference pathway by orthology. The organism may not use every step.
Only part of this genome's gene assignments is listed here.

Reactions:
1-Hydroxymethylnaphthalene => 1-Naphthaldehyde. 1-Hydroxymethylnaphthalene + NAD+ <=> 1-Naphthaldehyde + NADH + H+ (R06917, EC 1.1.1.1). Catalysed by alcohol dehydrogenase, propanol-preferring: NPA07_01955.
(2-Naphthyl)methanol => 2-Naphthaldehyde. (2-Naphthyl)methanol + NAD+ <=> 2-Naphthaldehyde + NADH + H+ (R06927, EC 1.1.1.1). Catalysed by alcohol dehydrogenase, propanol-preferring: NPA07_01955.

The pathway described above: Degradation of aromatic compounds - Mycoplasmopsis caviae
KEGG pathway mcav01220
Class: Pathway map
